Histidine metabolism in Lachnospira nov ERR1203977
Subsystem of AGORA2 Lachnospira nov ERR1203977, a genome-scale metabolic model of Lachnospira nov ERR1203977, version 2.01. It holds 9 reactions and 10 genes.
Reactions are grouped by the subsystem they have in other AGORA2 strains.

1. ATP phosphoribosyltransferase (ATPPRT), EC 2.4.2.17
   ATP + 5-Phospho-alpha-D-ribose 1-diphosphate → Diphosphate + 1-(5-Phosphoribosyl)-ATP  (cytoplasm)
   Genes: ERR1203977.contigs.RAST.CDS.1753 or (unknown gene and ERR1203977.contigs.RAST.CDS.1754)
   MetaNetX MNXR68424

2. histidinol-phosphatase (HISTP), EC 3.1.3.15
   Water + L-Histidinol phosphate → L-Histidinol + hydrogenphosphate  (cytoplasm)
   Genes: ERR1203977.contigs.RAST.CDS.836
   MetaNetX MNXR2969

3. L-histidinol:NAD+ oxidoreductase (HISTDOX)
   L-Histidinol + Nicotinamide adenine dinucleotide ⇌ proton + L-Histidinal + Nicotinamide adenine dinucleotide - reduced  (cytoplasm)
   Genes: ERR1203977.contigs.RAST.CDS.1752
   MetaNetX MNXR58251

4. L-histidinal:NAD+ oxidoreductase (HISTLOX)
   Water + L-Histidinal + Nicotinamide adenine dinucleotide → 2 proton + L-histidine + Nicotinamide adenine dinucleotide - reduced  (cytoplasm)
   Genes: ERR1203977.contigs.RAST.CDS.1752
   MetaNetX MNXR59227

5. Histidinol-phosphate aminotransferase (EC 2.6.1.9) (HSTPTr)
   2-Oxoglutarate + L-Histidinol phosphate ⇌ L-glutamate + 3-(Imidazol-4-yl)-2-oxopropyl phosphate  (cytoplasm)
   Genes: ERR1203977.contigs.RAST.CDS.1052 and unknown gene
   MetaNetX MNXR31722

6. Imidazole Acetaldeyde Dehydrogenase (IMACTD), EC 1.2.1.3
   Water + imidazole-4-acetaldehyde + Nicotinamide adenine dinucleotide → 2 proton + imidazol-4-ylacetate + Nicotinamide adenine dinucleotide - reduced  (cytoplasm)
   Genes: ERR1203977.contigs.RAST.CDS.566
   Rhea 31062; KEGG R04065; MetaNetX MNXR95745

7. 1-(5-phosphoribosyl)-5-[(5-phosphoribosylamino)methylideneamino)imidazole-4-carboxamide isomerase (PRMICI), EC 5.3.1.16
   1-(5-Phosphoribosyl)-5-[(5-phosphoribosylamino)methylideneamino]imidazole-4-carboxamide ⇌ 5-[(5-phospho-1-deoxyribulos-1-ylamino)methylideneamino]-1-(5-phosphoribosyl)imidazole-4-carboxamide  (cytoplasm)
   Genes: ERR1203977.contigs.RAST.CDS.1750
   MetaNetX MNXR4439

8. Imidazole-glycerol-3-phosphate synthase (IG3PS), EC 2.4.2.-
   L-glutamine + 5-[(5-phospho-1-deoxyribulos-1-ylamino)methylideneamino]-1-(5-phosphoribosyl)imidazole-4-carboxamide → 5-Amino-1-(5-Phospho-D-ribosyl)imidazole-4-carboxamide + D-erythro-1-(Imidazol-4-yl)glycerol 3-phosphate + L-glutamate + proton  (cytoplasm)
   Genes: ERR1203977.contigs.RAST.CDS.1614 and ERR1203977.contigs.RAST.CDS.1615
   MetaNetX MNXR31741

9. imidazoleglycerol-phosphate dehydratase (IGPDH), EC 4.2.1.19
   D-erythro-1-(Imidazol-4-yl)glycerol 3-phosphate → Water + 3-(Imidazol-4-yl)-2-oxopropyl phosphate  (cytoplasm)
   Genes: ERR1203977.contigs.RAST.CDS.1751
   MetaNetX MNXR3090

Genes: ERR1203977.contigs.RAST.CDS.1753, ERR1203977.contigs.RAST.CDS.1754, ERR1203977.contigs.RAST.CDS.1752, ERR1203977.contigs.RAST.CDS.836, ERR1203977.contigs.RAST.CDS.1052, ERR1203977.contigs.RAST.CDS.1614, ERR1203977.contigs.RAST.CDS.1615, ERR1203977.contigs.RAST.CDS.1751, ERR1203977.contigs.RAST.CDS.566, ERR1203977.contigs.RAST.CDS.1750